One subsystem of AGORA 1.03 Lactobacillus rhamnosus LMS2-1, a genome-scale metabolic model of Lactobacillus rhamnosus LMS2-1: 155 reactions and 169 genes (part 2 of 2).

reaction | equation | compartment | EC | gene rule | PMID
Glycyl-L-methionine transport via ABC system | ATP [cytosol] + Glycyl-L-methionine [extracellular space] + Water [cytosol] -> ADP [cytosol] + Glycyl-L-methionine [cytosol] + proton [cytosol] + hydrogenphosphate [cytosol] | several | - | 525361.3.peg.1059 or 525361.3.peg.1367 or 525361.3.peg.1447 or 525361.3.peg.171 or 525361.3.peg.1803 or (525361.3.peg.2385 and 525361.3.peg.2387 and 525361.3.peg.2388 and 525361.3.peg.2389) or (525361.3.peg.2505 and 525361.3.peg.2507 and 525361.3.peg.2509 and 525361.3.peg.2510) or (525361.3.peg.592 and 525361.3.peg.593 and 525361.3.peg.595 and 525361.3.peg.596) | -
Glycyl-L-phenylalanine transport via ABC system | ATP [cytosol] + Glycylphenylalanine [extracellular space] + Water [cytosol] -> ADP [cytosol] + Glycylphenylalanine [cytosol] + proton [cytosol] + hydrogenphosphate [cytosol] | several | - | 525361.3.peg.1059 or 525361.3.peg.1367 or 525361.3.peg.1447 or 525361.3.peg.171 or 525361.3.peg.1803 or (525361.3.peg.2385 and 525361.3.peg.2387 and 525361.3.peg.2388 and 525361.3.peg.2389) or (525361.3.peg.2505 and 525361.3.peg.2507 and 525361.3.peg.2509 and 525361.3.peg.2510) or (525361.3.peg.592 and 525361.3.peg.593 and 525361.3.peg.595 and 525361.3.peg.596) | -
Glycyl-L-proline transport via ABC system | ATP [cytosol] + Glycylproline [extracellular space] + Water [cytosol] -> ADP [cytosol] + Glycylproline [cytosol] + proton [cytosol] + hydrogenphosphate [cytosol] | several | - | 525361.3.peg.1059 or 525361.3.peg.1367 or 525361.3.peg.1447 or 525361.3.peg.171 or 525361.3.peg.1803 or (525361.3.peg.2385 and 525361.3.peg.2387 and 525361.3.peg.2388 and 525361.3.peg.2389) or (525361.3.peg.2505 and 525361.3.peg.2507 and 525361.3.peg.2509 and 525361.3.peg.2510) or (525361.3.peg.592 and 525361.3.peg.593 and 525361.3.peg.595 and 525361.3.peg.596) | -
Glycyl-L-tyrosine transport via ABC system | ATP [cytosol] + Glycyl-L-tyrosine [extracellular space] + Water [cytosol] -> ADP [cytosol] + Glycyl-L-tyrosine [cytosol] + proton [cytosol] + hydrogenphosphate [cytosol] | several | - | 525361.3.peg.1059 or 525361.3.peg.1367 or 525361.3.peg.1447 or 525361.3.peg.171 or 525361.3.peg.1803 or (525361.3.peg.2385 and 525361.3.peg.2387 and 525361.3.peg.2388 and 525361.3.peg.2389) or (525361.3.peg.2505 and 525361.3.peg.2507 and 525361.3.peg.2509 and 525361.3.peg.2510) or (525361.3.peg.592 and 525361.3.peg.593 and 525361.3.peg.595 and 525361.3.peg.596) | -
Glycine Reversible Transport via Proton Symport | Glycine [extracellular space] + proton [extracellular space] <-> Glycine [cytosol] + proton [cytosol] | several | - | 525361.3.peg.956 | -
H2O Transport via Diffusion | Water [extracellular space] <-> Water [cytosol] | several | - | - | -
hexanesulfonate transport via ABC system | ATP [cytosol] + Water [cytosol] + hexanesulfonate [extracellular space] -> ADP [cytosol] + proton [cytosol] + hexanesulfonate [cytosol] + hydrogenphosphate [cytosol] | several | - | 525361.3.peg.2574 and 525361.3.peg.2575 | -
Mercury (Hg+2) ABC transporter | ATP [cytosol] + Water [cytosol] + Hg2+ [cytosol] -> ADP [cytosol] + proton [cytosol] + Hg2+ [extracellular space] + hydrogenphosphate [cytosol] | several | - | 525361.3.peg.1054 or 525361.3.peg.1533 or 525361.3.peg.1593 or 525361.3.peg.746 | -
L-histidine reversible transport via proton symport | proton [extracellular space] + L-histidine [extracellular space] <-> proton [cytosol] + L-histidine [cytosol] | several | - | - | -
L-isoleucine transport via ABC system | ATP [cytosol] + Water [cytosol] + L-isoleucine [extracellular space] -> ADP [cytosol] + proton [cytosol] + L-isoleucine [cytosol] + hydrogenphosphate [cytosol] | several | - | 525361.3.peg.1756 and 525361.3.peg.1757 and 525361.3.peg.1758 and 525361.3.peg.1759 and 525361.3.peg.1760 | -
L-isoleucine reversible transport via proton symport | proton [extracellular space] + L-isoleucine [extracellular space] <-> proton [cytosol] + L-isoleucine [cytosol] | several | - | 525361.3.peg.1006 or 525361.3.peg.2104 | -
Indole-3-acetate transport in via proton symport reversible | proton [extracellular space] + indole-3-acetate [extracellular space] <-> proton [cytosol] + indole-3-acetate [cytosol] | several | - | - | -
Indole transport via proton symport, reversible | proton [extracellular space] + Indole [extracellular space] <-> proton [cytosol] + Indole [cytosol] | several | - | - | -
Transport of Inositol via Proton Symport | proton [extracellular space] + myo-inositol [extracellular space] <-> proton [cytosol] + myo-inositol [cytosol] | several | - | 525361.3.peg.1309 or 525361.3.peg.2909 | -
isethionate transport via ABC system | ATP [cytosol] + Water [cytosol] + Isethionic acid [extracellular space] -> ADP [cytosol] + proton [cytosol] + Isethionic acid [cytosol] + hydrogenphosphate [cytosol] | several | - | 525361.3.peg.2574 and 525361.3.peg.2575 | -
Lactose transport via PEP:Pyr PTS | Lactose [extracellular space] + Phosphoenolpyruvate [cytosol] -> Lactose 6-phosphate [cytosol] + pyruvate [cytosol] | several | - | (525361.3.peg.1769 and 525361.3.peg.1771) or (525361.3.peg.2166 and 525361.3.peg.2168) or (525361.3.peg.2889 and 525361.3.peg.2891) | -
L-cysteate transport via ABC system | L-cysteate(1-) [extracellular space] + ATP [cytosol] + Water [cytosol] -> L-cysteate(1-) [cytosol] + ADP [cytosol] + proton [cytosol] + hydrogenphosphate [cytosol] | several | - | 525361.3.peg.2574 and 525361.3.peg.2575 | -
L-leucine transport via ABC system | ATP [cytosol] + Water [cytosol] + L-leucine [extracellular space] -> ADP [cytosol] + proton [cytosol] + L-leucine [cytosol] + hydrogenphosphate [cytosol] | several | - | 525361.3.peg.1756 and 525361.3.peg.1757 and 525361.3.peg.1758 and 525361.3.peg.1759 and 525361.3.peg.1760 | -
L-leucine reversible transport via proton symport | proton [extracellular space] + L-leucine [extracellular space] <-> proton [cytosol] + L-leucine [cytosol] | several | - | 525361.3.peg.1006 or 525361.3.peg.2104 | -
L-lysine reversible transport via proton symport | proton [extracellular space] + L-lysinium(1+) [extracellular space] <-> proton [cytosol] + L-lysinium(1+) [cytosol] | several | - | 525361.3.peg.2558 | -
maltohexaose transport via ABC system | ATP [cytosol] + Water [cytosol] + Maltohexaose [extracellular space] -> ADP [cytosol] + proton [cytosol] + Maltohexaose [cytosol] + hydrogenphosphate [cytosol] | several | - | 525361.3.peg.915 | -
Maltotriose transport via ABC system | ATP [cytosol] + Water [cytosol] + maltotriose [extracellular space] -> ADP [cytosol] + proton [cytosol] + maltotriose [cytosol] + hydrogenphosphate [cytosol] | several | 3.6.3 | 525361.3.peg.915 | -
maltose transport via ABC system | ATP [cytosol] + Water [cytosol] + Maltose [extracellular space] -> ADP [cytosol] + proton [cytosol] + Maltose [cytosol] + hydrogenphosphate [cytosol] | several | 3.6.3.19 | 525361.3.peg.2892 or 525361.3.peg.915 or 525361.3.peg.915 | -
maltose transport via PEP:Pyr PTS | Maltose [extracellular space] + Phosphoenolpyruvate [cytosol] -> Maltose 6-phosphate [cytosol] + pyruvate [cytosol] | several | - | (525361.3.peg.1988 and 525361.3.peg.760) or (525361.3.peg.2006 and 525361.3.peg.760) | -
D-mannose transport via PEP:Pyr PTS | D-Mannose [extracellular space] + Phosphoenolpyruvate [cytosol] -> D-Mannose 6-phosphate [cytosol] + pyruvate [cytosol] | several | - | (525361.3.peg.1024 and 525361.3.peg.1025 and 525361.3.peg.1026 and 525361.3.peg.760) or (525361.3.peg.1084 and 525361.3.peg.760) or (525361.3.peg.1084 and 525361.3.peg.760) or (525361.3.peg.1154 and 525361.3.peg.760) or (525361.3.peg.1154 and 525361.3.peg.760) or (525361.3.peg.1781 and 525361.3.peg.760) or (525361.3.peg.1781 and 525361.3.peg.760) or (525361.3.peg.1781 and 525361.3.peg.760) or (525361.3.peg.1787 and 525361.3.peg.1789 and 525361.3.peg.760) or (525361.3.peg.1958 and 525361.3.peg.760) or (525361.3.peg.1958 and 525361.3.peg.760) or (525361.3.peg.2038 and 525361.3.peg.760) | -
Melibiose transport in via symport, reversible | proton [extracellular space] + Melibiose [extracellular space] <-> proton [cytosol] + Melibiose [cytosol] | several | - | 525361.3.peg.809 | -
L-methionyl-L-alanine transport via ABC system | ATP [cytosol] + Water [cytosol] + L-methionyl-L-alanine [extracellular space] -> ADP [cytosol] + proton [cytosol] + L-methionyl-L-alanine [cytosol] + hydrogenphosphate [cytosol] | several | - | 525361.3.peg.1059 or 525361.3.peg.1367 or 525361.3.peg.1447 or 525361.3.peg.171 or 525361.3.peg.1803 or (525361.3.peg.2385 and 525361.3.peg.2387 and 525361.3.peg.2388 and 525361.3.peg.2389) or (525361.3.peg.2505 and 525361.3.peg.2507 and 525361.3.peg.2509 and 525361.3.peg.2510) or (525361.3.peg.592 and 525361.3.peg.593 and 525361.3.peg.595 and 525361.3.peg.596) | -
D-methionine transport via ABC system | ATP [cytosol] + Water [cytosol] + D-Methionine [extracellular space] -> ADP [cytosol] + proton [cytosol] + D-Methionine [cytosol] + hydrogenphosphate [cytosol] | several | - | 525361.3.peg.144 and 525361.3.peg.145 and 525361.3.peg.147 and 525361.3.peg.1681 and 525361.3.peg.2042 | -
L-methionine S-oxide transport via ABC system | ATP [cytosol] + Water [cytosol] + L-Methionine Sulfoxide [extracellular space] -> ADP [cytosol] + proton [cytosol] + L-Methionine Sulfoxide [cytosol] + hydrogenphosphate [cytosol] | several | - | 525361.3.peg.144 and 525361.3.peg.145 and 525361.3.peg.147 and 525361.3.peg.1681 and 525361.3.peg.2042 | -
L-methionine-S-oxide reductase, reversible | L-Methionine Sulfoxide + Reduced thioredoxin <-> Water + L-methionine + Oxidized thioredoxin | cytosol | - | 525361.3.peg.166 or 525361.3.peg.344 | -
L-methionine R-oxide transport via ABC system | ATP [cytosol] + Water [cytosol] + L-methionine-R-sulfoxide [extracellular space] -> ADP [cytosol] + proton [cytosol] + L-methionine-R-sulfoxide [cytosol] + hydrogenphosphate [cytosol] | several | - | 525361.3.peg.144 and 525361.3.peg.145 and 525361.3.peg.147 and 525361.3.peg.1681 and 525361.3.peg.2042 | -
L-methionine transport via ABC system | ATP [cytosol] + Water [cytosol] + L-methionine [extracellular space] -> ADP [cytosol] + proton [cytosol] + L-methionine [cytosol] + hydrogenphosphate [cytosol] | several | - | 525361.3.peg.144 and 525361.3.peg.145 and 525361.3.peg.147 and 525361.3.peg.1681 and 525361.3.peg.2042 | -
mannitol transport via PEP:Pyr PTS | D-Mannitol [extracellular space] + Phosphoenolpyruvate [cytosol] -> D-Mannitol 1-phosphate [cytosol] + pyruvate [cytosol] | several | - | 525361.3.peg.1700 and 525361.3.peg.1702 and 525361.3.peg.1982 and 525361.3.peg.760 | -
manganese transport via ABC system | ATP [cytosol] + Water [cytosol] + Mn2+ [extracellular space] -> ADP [cytosol] + proton [cytosol] + Mn2+ [cytosol] + hydrogenphosphate [cytosol] | several | 3.6.3.35 | 525361.3.peg.2591 and 525361.3.peg.2592 and 525361.3.peg.2593 | -
manganese transport in via proton symport | proton [extracellular space] + Mn2+ [extracellular space] -> proton [cytosol] + Mn2+ [cytosol] | several | - | 525361.3.peg.2471 or 525361.3.peg.2601 or 525361.3.peg.2885 | -
MOPS transport via ABC system | ATP [cytosol] + Water [cytosol] + 3-(n-Morpholino)Propanesulfonic Acid [extracellular space] -> ADP [cytosol] + proton [cytosol] + 3-(n-Morpholino)Propanesulfonic Acid [cytosol] + hydrogenphosphate [cytosol] | several | - | 525361.3.peg.2574 and 525361.3.peg.2575 | -
methanesulfonate transport via ABC system (periplasm) | ATP [cytosol] + Water [cytosol] + methanesulfonate [extracellular space] -> ADP [cytosol] + proton [cytosol] + methanesulfonate [cytosol] + hydrogenphosphate [cytosol] | several | - | 525361.3.peg.2574 and 525361.3.peg.2575 | -
Transport of Thf, Extracellular | 5-Methyltetrahydrofolate [cytosol] -> 5-Methyltetrahydrofolate [extracellular space] | several | - | - | -
Nicotinic acid transport by proton symport reversible | proton [cytosol] + Nicotinate [cytosol] <-> proton [extracellular space] + Nicotinate [extracellular space] | several | - | - | -
Sodium Proton Antiporter (H:Na Is 1:1) | proton [extracellular space] + Sodium [cytosol] <-> proton [cytosol] + Sodium [extracellular space] | several | - | 525361.3.peg.2142 or 525361.3.peg.2142 or 525361.3.peg.927 or 525361.3.peg.927 | -
Transport of Ammonium ion | Ammonium [extracellular space] <-> Ammonium [cytosol] | several | - | 525361.3.peg.2153 | -
NMN transport via NMN glycohydrolase | Water [cytosol] + NMN [extracellular space] -> proton [cytosol] + Nicotinamide [cytosol] + alpha-D-Ribose 5-phosphate [cytosol] | several | 3.2.2.14 | - | -
nitrate transport via ABC system | ATP [cytosol] + Water [cytosol] + Nitrate [extracellular space] -> ADP [cytosol] + proton [cytosol] + Nitrate [cytosol] + hydrogenphosphate [cytosol] | several | - | 525361.3.peg.2578 | -
O2 Transport (Diffusion) | O2 [extracellular space] <-> O2 [cytosol] | several | - | - | -
Lead (Pb+2) ABC transporter | ATP [cytosol] + Water [cytosol] + Lead [cytosol] -> ADP [cytosol] + proton [cytosol] + Lead [extracellular space] + hydrogenphosphate [cytosol] | several | - | 525361.3.peg.1054 or 525361.3.peg.1533 or 525361.3.peg.1593 or 525361.3.peg.746 | -
L-phenylalanine reversible transport via proton symport | proton [extracellular space] + L-phenylalanine [extracellular space] <-> proton [cytosol] + L-phenylalanine [cytosol] | several | - | - | -
phosphate transport via ABC system | ATP [cytosol] + Water [cytosol] + hydrogenphosphate [extracellular space] -> ADP [cytosol] + proton [cytosol] + 2 hydrogenphosphate [cytosol] | several | 3.6.3.27 | 525361.3.peg.238 or (525361.3.peg.862 and 525361.3.peg.863 and 525361.3.peg.864 and 525361.3.peg.865 and 525361.3.peg.866) | -
Pantothenate sodium symporter | Sodium [extracellular space] + (R)-Pantothenate [extracellular space] -> Sodium [cytosol] + (R)-Pantothenate [cytosol] | several | - | - | -
L-proline transport via ABC system | ATP [cytosol] + Water [cytosol] + L-proline [extracellular space] -> ADP [cytosol] + proton [cytosol] + hydrogenphosphate [cytosol] + L-proline [cytosol] | several | - | 525361.3.peg.1231 and 525361.3.peg.1232 | -
Putrescine-ABC transport | ATP [cytosol] + Water [cytosol] + Putrescine [extracellular space] -> ADP [cytosol] + proton [cytosol] + hydrogenphosphate [cytosol] + Putrescine [cytosol] | several | 3.6.3.31 | 525361.3.peg.929 and 525361.3.peg.930 and 525361.3.peg.931 and 525361.3.peg.932 | -
Transport of Pyridoxine via Diffusion | Pyridoxine [extracellular space] <-> Pyridoxine [cytosol] | several | - | - | -
Transport of Pyridoxal | Pyridoxal [extracellular space] <-> Pyridoxal [cytosol] | several | - | - | -
riboflavin transport in via proton symport reversible | proton [extracellular space] + Riboflavin [extracellular space] <-> proton [cytosol] + Riboflavin [cytosol] | several | - | 525361.3.peg.323 | -
salicin transport via PEP:Pyr PTS | Phosphoenolpyruvate [cytosol] + Salicin [extracellular space] -> pyruvate [cytosol] + Salicin 6-phosphate [cytosol] | several | - | (525361.3.peg.1995 and 525361.3.peg.760) or (525361.3.peg.1995 and 525361.3.peg.760) or (525361.3.peg.1995 and 525361.3.peg.760) or (525361.3.peg.2808 and 525361.3.peg.760) or (525361.3.peg.2808 and 525361.3.peg.760) or (525361.3.peg.2808 and 525361.3.peg.760) or (525361.3.peg.70 and 525361.3.peg.760) or (525361.3.peg.70 and 525361.3.peg.760) or (525361.3.peg.70 and 525361.3.peg.760) | -
D sorbitol transport via PEPPyr PTS | Phosphoenolpyruvate [cytosol] + D-glucitol [extracellular space] -> pyruvate [cytosol] + D-Sorbitol 6-phosphate [cytosol] | several | - | 525361.3.peg.1130 and 525361.3.peg.1131 and 525361.3.peg.1132 and 525361.3.peg.760 and 525361.3.peg.833 | -
L-serine reversible transport via proton symport | proton [extracellular space] + L-serine [extracellular space] <-> proton [cytosol] + L-serine [cytosol] | several | - | 525361.3.peg.956 | -
sulfate transport in via proton symport | proton [extracellular space] + sulfate [extracellular space] <-> proton [cytosol] + sulfate [cytosol] | several | - | - | -
spermidine transport via ABC system | ATP [cytosol] + Water [cytosol] + Spermidine [extracellular space] -> ADP [cytosol] + proton [cytosol] + hydrogenphosphate [cytosol] + Spermidine [cytosol] | several | 3.6.3.31 | 525361.3.peg.929 and 525361.3.peg.930 and 525361.3.peg.931 and 525361.3.peg.932 | -
succinate transport via proton symport | proton [extracellular space] + Succinate [extracellular space] <-> proton [cytosol] + Succinate [cytosol] | several | - | - | -
sucrose transport via PEP:Pyr PTS | Phosphoenolpyruvate [cytosol] + Sucrose [extracellular space] -> pyruvate [cytosol] + Sucrose 6-phosphate [cytosol] | several | - | (525361.3.peg.1542 and 525361.3.peg.760) or (525361.3.peg.2349 and 525361.3.peg.760) | -
sulfoacetate transport via ABC system | ATP [cytosol] + Water [cytosol] + sulfoacetate [extracellular space] -> ADP [cytosol] + proton [cytosol] + hydrogenphosphate [cytosol] + sulfoacetate [cytosol] | several | - | 525361.3.peg.2574 and 525361.3.peg.2575 | -
taurine transport via ABC system | ATP [cytosol] + Water [cytosol] + Taurine [extracellular space] -> ADP [cytosol] + proton [cytosol] + hydrogenphosphate [cytosol] + Taurine [cytosol] | several | 3.6.3.36 | 525361.3.peg.2574 and 525361.3.peg.2575 and 525361.3.peg.2578 | -
Tetrahydrofolate secretion | 5,6,7,8-Tetrahydrofolate [cytosol] -> 5,6,7,8-Tetrahydrofolate [extracellular space] | several | - | - | -
thiamine transport via ABC system | ATP [cytosol] + Water [cytosol] + Thiamin [extracellular space] -> ADP [cytosol] + proton [cytosol] + hydrogenphosphate [cytosol] + Thiamin [cytosol] | several | - | 525361.3.peg.1812 and 525361.3.peg.1813 | -
Thiamine Transport in via Proton Antiport | proton [cytosol] + Thiamin [extracellular space] <-> proton [extracellular space] + Thiamin [cytosol] | several | - | 525361.3.peg.2359 | -
L-threonine reversible transport via proton symport | proton [extracellular space] + L-threonine [extracellular space] <-> proton [cytosol] + L-threonine [cytosol] | several | - | - | -
trehalose transport via PEP:Pyr PTS | Phosphoenolpyruvate [cytosol] + Trehalose [extracellular space] -> pyruvate [cytosol] + alpha,alpha-Trehalose 6-phosphate [cytosol] | several | 2.7.1.69 | 525361.3.peg.2128 and 525361.3.peg.760 | -
L-tryptophan reversible transport via proton symport | proton [extracellular space] + L-tryptophan [extracellular space] <-> proton [cytosol] + L-tryptophan [cytosol] | several | - | - | -
L-tyrosine reversible transport via proton symport | proton [extracellular space] + L-tyrosine [extracellular space] <-> proton [cytosol] + L-tyrosine [cytosol] | several | - | - | -
uracil transport in via proton symport | proton [extracellular space] + uracil [extracellular space] -> proton [cytosol] + uracil [cytosol] | several | - | 525361.3.peg.2359 or 525361.3.peg.410 | -
Urea Transport via Facilitate Diffusion | Urea [extracellular space] <-> Urea [cytosol] | several | - | - | -
L-valine transport via ABC system | ATP [cytosol] + Water [cytosol] + L-valine [extracellular space] -> ADP [cytosol] + proton [cytosol] + hydrogenphosphate [cytosol] + L-valine [cytosol] | several | - | 525361.3.peg.1756 and 525361.3.peg.1757 and 525361.3.peg.1758 and 525361.3.peg.1759 and 525361.3.peg.1760 | -
L-valine reversible transport via proton symport | proton [extracellular space] + L-valine [extracellular space] <-> proton [cytosol] + L-valine [cytosol] | several | - | 525361.3.peg.1006 or 525361.3.peg.2104 | -
xanthine transport in via proton symport | proton [extracellular space] + Xanthine [extracellular space] -> proton [cytosol] + Xanthine [cytosol] | several | - | 525361.3.peg.84 | -
D-Xylose Reversible Transport | aldehydo-D-xylose [extracellular space] <-> aldehydo-D-xylose [cytosol] | several | - | 525361.3.peg.2092 | -
Active Transport | Citrate [extracellular space] + proton [extracellular space] <-> Citrate [cytosol] + proton [cytosol] | several | - | - | -
Major Facilitator(MFS) TCDB:2.A.1.14.6 | Chloride [extracellular space] <-> Chloride [cytosol] | several | - | - | -
Copper transport via ABC system | ATP [cytosol] + Cu2+ [extracellular space] + Water [cytosol] -> ADP [cytosol] + Cu2+ [cytosol] + proton [cytosol] + hydrogenphosphate [cytosol] | several | 3.6.3.4 | 525361.3.peg.1054 or 525361.3.peg.1533 or 525361.3.peg.1593 or 525361.3.peg.746 | -
Copper export via ATPase | ATP [cytosol] + Cu2+ [cytosol] + Water [cytosol] -> ADP [cytosol] + Cu2+ [extracellular space] + proton [cytosol] + hydrogenphosphate [cytosol] | several | 3.6.3, 3.6.3.4 | 525361.3.peg.1054 or 525361.3.peg.1533 or 525361.3.peg.1593 or 525361.3.peg.746 | -
magnesium transport via ABC system | ATP [cytosol] + Water [cytosol] + magnesium [extracellular space] -> ADP [cytosol] + proton [cytosol] + magnesium [cytosol] + hydrogenphosphate [cytosol] | several | 3.6.3.2 | - | -
magnesium transport in/out via permease (no H+) | magnesium [cytosol] <-> magnesium [extracellular space] | several | - | 525361.3.peg.1834 or 525361.3.peg.837 | -
D-ribose transport out via ABC system | ATP [cytosol] + Water [cytosol] + D-ribose [cytosol] -> ADP [cytosol] + proton [cytosol] + hydrogenphosphate [cytosol] + D-ribose [extracellular space] | several | - | 525361.3.peg.1822 and 525361.3.peg.1823 and 525361.3.peg.1824 and 525361.3.peg.1825 | -
D-ribose transport via ABC system | ATP [cytosol] + Water [cytosol] + D-ribose [extracellular space] -> ADP [cytosol] + proton [cytosol] + hydrogenphosphate [cytosol] + D-ribose [cytosol] | several | 3.6.3.17 | 525361.3.peg.1822 and 525361.3.peg.1823 and 525361.3.peg.1824 and 525361.3.peg.1825 | -

Subsystem: Transport, extracellular